ModelinRefCondition_mlthf_c (bgoli/cbmpy-dev): Terpenoid backbone biosynthesis
Organism: an organism or community that the file does not name
3 reactions.
The model file names no subsystems; reactions are grouped by the subsystem or pathway that their identifiers have in BiGG, VMH, KEGG or MetaCyc, so a group may be only a fragment of its pathway.

reaction | equation | compartment | EC | gene rule | PMID
2C-methyl-D-erythritol 2,4 cyclodiphosphate dehydratase | NADPH + 2-C-methyl-D-erythritol 2,4-cyclodiphosphate -> H2O + NADP+ + 1-hydroxy-2-methyl-2-(E)-butenyl 4-diphosphate | cytosol | - | - | -
1-hydroxy-2-methyl-2-(E)-butenyl 4-diphosphate reductase (ipdp) | H+ + NADPH + 1-hydroxy-2-methyl-2-(E)-butenyl 4-diphosphate -> H2O + NADP+ + Isopentenyl diphosphate | cytosol | 1.17.1.2 | - | -
1-hydroxy-2-methyl-2-(E)-butenyl 4-diphosphate reductase (dmpp) | H+ + NADPH + 1-hydroxy-2-methyl-2-(E)-butenyl 4-diphosphate -> H2O + NADP+ + Dimethylallyl diphosphate | cytosol | 1.17.1.2 | - | -